# Amino sugar and nucleotide sugar metabolism - Dehalobacter sp. CP
KEGG pathway deha00520
Organism: Dehalobacter sp. CP (Prokaryotes > Bacteria > Clostridia > Dehalobacter)
Genes are placed on KEGG's reference pathway by orthology. The organism may not use every step.
Only part of this genome's gene assignments is listed here.
Class: Metabolism > Glycan biosynthesis and metabolism

## UDP-MurNAc biosynthesis, Fru-6P => UDP-MurNAc (module M00995, complete in this genome)
1) D-Fructose 6-phosphate => D-Glucosamine 6-phosphate. L-Glutamine + D-Fructose 6-phosphate <=> L-Glutamate + D-Glucosamine 6-phosphate (R00768, EC 2.6.1.16). Catalysed by glutamine---fructose-6-phosphate transaminase (isomerizing): glmS (AAH944_02620).
2) D-Glucosamine 6-phosphate <=> alpha-D-Glucosamine 1-phosphate. Reaction R02060.
3) alpha-D-Glucosamine 1-phosphate => N-Acetyl-alpha-D-glucosamine 1-phosphate. Acetyl-CoA + alpha-D-Glucosamine 1-phosphate <=> CoA + N-Acetyl-alpha-D-glucosamine 1-phosphate (R05332, EC 2.3.1.157). Catalysed by bifunctional UDP-N-acetylglucosamine pyrophosphorylase / glucosamine-1-phosphate N-acetyltransferase: glmU (AAH944_00580).
4) N-Acetyl-alpha-D-glucosamine 1-phosphate => UDP-N-acetyl-alpha-D-glucosamine. UTP + N-Acetyl-alpha-D-glucosamine 1-phosphate <=> Diphosphate + UDP-N-acetyl-alpha-D-glucosamine (R00416, EC 2.7.7.23). Catalysed by bifunctional UDP-N-acetylglucosamine pyrophosphorylase / glucosamine-1-phosphate N-acetyltransferase: glmU.
5) UDP-N-acetyl-alpha-D-glucosamine => UDP-N-acetyl-3-(1-carboxyvinyl)-D-glucosamine. Phosphoenolpyruvate + UDP-N-acetyl-alpha-D-glucosamine <=> UDP-N-acetyl-3-(1-carboxyvinyl)-D-glucosamine + Orthophosphate (R00660, EC 2.5.1.7). Catalysed by UDP-N-acetylglucosamine 1-carboxyvinyltransferase: murA (AAH944_03940), murA (AAH944_13890).
6) UDP-N-acetyl-3-(1-carboxyvinyl)-D-glucosamine => UDP-N-acetylmuramate. UDP-N-acetylmuramate + NAD+ <=> UDP-N-acetyl-3-(1-carboxyvinyl)-D-glucosamine + NADH + H+ (R03191, EC 1.3.1.98). Catalysed by UDP-N-acetylmuramate dehydrogenase: murB (AAH944_03935). Alternatively: UDP-N-acetylmuramate + NADP+ <=> UDP-N-acetyl-3-(1-carboxyvinyl)-D-glucosamine + NADPH + H+ (R03192, EC 1.3.1.98). Catalysed by UDP-N-acetylmuramate dehydrogenase: murB.

## Further reactions
* D-Glucose 1-phosphate <=> UDP-glucose. UTP + D-Glucose 1-phosphate <=> Diphosphate + UDP-glucose (R00289, EC 2.7.7.9). Catalysed by UTP--glucose-1-phosphate uridylyltransferase: galU (AAH944_09195), galU (AAH944_12985).
* UDP-N-acetyl-alpha-D-glucosamine <=> UDP-N-acetyl-D-mannosamine (R00420, EC 5.1.3.14). Catalysed by UDP-N-acetylglucosamine 2-epimerase (non-hydrolysing): wecB (AAH944_13955).
* alpha-D-Glucose 6-phosphate <=> beta-D-Fructose 6-phosphate (R02740, EC 5.3.1.9). Catalysed by glucose-6-phosphate isomerase: AAH944_13495.
* alpha-D-Glucose 6-phosphate <=> D-Fructose 6-phosphate (R13199, EC 5.3.1.9). Catalysed by glucose-6-phosphate isomerase: AAH944_13495.

## Modules complete in this genome
* UDP-GlcNAc biosynthesis, prokaryotes, Fru-6P => UDP-GlcNAc (M00909)
* UDP-MurNAc biosynthesis, Fru-6P => UDP-MurNAc (M00995)
